bin_001 (David-Lee86/min-com-choc): L-citrulline degradation
Organism: an organism or community that the file does not name
3 reactions and 1 gene.

1. cyanase
   carbamate + 2 H+ => CO2 + ammonium  (cytosol)

2. ATP:carbamate phosphotransferase
   carbamate + ATP <=> carbamoyl phosphate + ADP  (cytosol)

3. Carbamoyl-phosphate:L-ornithine carbamoyltransferase
   L-ornithine + carbamoyl phosphate <=> H+ + L-citrulline + phosphate  (cytosol)
   Genes: bin_001_contig6_84171_85043_+